UTP and CTP dephosphorylation I in an organism or community that the file does not name
Subsystem of UTI89 (AuReMe/MeneVal), a genome-scale metabolic model of an organism or community that the file does not name. It holds 5 reactions and 10 genes.

1. CTP synthetase (CTPSYN-RXN)
   ATP + L-glutamine + UTP + H2O => ADP + phosphate + CTP + L-glutamate + 2 H+  (cytosol)
   Genes: UTI89_C3149

2. HAM1-like protein (RXN-12195)
   H2O + CTP => H+ + phosphate + CDP  (cytosol)
   Genes: UTI89_C3343

3. HAM1-like protein (RXN-12196)
   H2O + UTP => H+ + phosphate + UDP  (cytosol)
   Genes: UTI89_C3343

4. UDP-sugar hydrolase (5'-nucleotidase) (RXN-14025)
   UMP + H2O => uridine + phosphate  (cytosol)
   Genes: (UTI89_C2573) or (UTI89_C5083) or (UTI89_C3115) or (UTI89_C0508) or (UTI89_C0669) or (UTI89_C4530 and UTI89_C4527 and UTI89_C4528)

5. UDP-sugar hydrolase (5'-nucleotidase) (RXN-14026)
   CMP + H2O => cytidine + phosphate  (cytosol)
   Genes: (UTI89_C2573) or (UTI89_C5083) or (UTI89_C3115) or (UTI89_C0508) or (UTI89_C0669) or (UTI89_C4530 and UTI89_C4527 and UTI89_C4528)